A KEGG organism pathway
Organism: Klebsiella variicola KP5-1 (Prokaryotes > Bacteria > Enterobacteria > Klebsiella)
Genes are placed on KEGG's reference pathway by orthology. The organism may not use every step.

Interactions and regulation (reference wiring, genes placed by orthology)
- Key: -> activation, -| inhibition, => induced expression, =| repressed expression, --- binding, -+- dissociation, ..> indirect effect, -/- lost interaction, ... state change.
- A593_19300 [ompF] -> beta-Lactam antibiotics
- beta-Lactam antibiotics -| mrcA; A593_23950 [mrdA]/A593_17810 [mrdA]; A593_01305 [ftsI]/A593_14845 [ftsI]; the complex of A593_10430 [acrB]/A593_16610 [acrB]/A593_17230 [acrB] + A593_10425 [acrA]/A593_16615 [acrA] + A593_10435 [oprM]/A593_21945 [oprM]
- beta-Lactam antibiotics -> ampG; oppB group (oppB, oppD, A593_19480 [oppA], A593_00560 [oppA], A593_21315 [oppA], A593_00550 [oppC], A593_00540 [oppF]) (indirect effect)
- oppB group -> A593_20020 [nagZ] (indirect effect)
- ampG -> A593_20020 [nagZ] (indirect effect)
- A593_03040 [ompC]/A593_25485 [ompC] -> beta-Lactam antibiotics
- A593_22675 [blaLEN] -| beta-Lactam antibiotics

Genes
- A593_19300: membrane protein [K09476]
- A593_03040: membrane protein [K09475]
- A593_25485: membrane protein [K09475]
- ampG (A593_16360): muropeptide transporter [K08218]
- A593_20020: beta-hexosaminidase [K01207; EC 3.2.1.52]
- A593_19480: peptide ABC transporter substrate-binding protein [K15580]
- A593_00560: peptide ABC transporter substrate-binding protein [K15580]
- A593_21315: peptide ABC transporter substrate-binding protein [K15580]
- oppB (A593_00555): oligopeptide transporter permease [K15581]
- A593_00550: peptide ABC transporter permease [K15582]
- oppD (A593_00545): oligopeptide transporter ATP-binding component [K15583]
- A593_00540: peptide ABC transporter ATP-binding protein [K10823]
- A593_10425: acriflavine resistance protein E [K03585]
- A593_16615: multidrug transporter [K03585]
- A593_10430: multidrug transporter [K18138]
- A593_16610: multidrug transporter [K18138]
- A593_17230: multidrug RND transporter [K18138]
- A593_10435: multidrug transporter [K18139]
- A593_21945: transporter [K18139]
- mrcA (A593_09030): penicillin-binding protein 1A [K05366; EC 2.4.99.28, 3.4.16.4]
- A593_23950: penicillin-binding protein [K05515; EC 3.4.16.4]
- A593_17810: penicillin-binding protein 2 [K05515; EC 3.4.16.4]
- A593_01305: peptidoglycan synthase [K03587; EC 3.4.16.4]
- A593_14845: cell division protein FtsI [K03587; EC 3.4.16.4]
- A593_22675: beta-lactamase TEM [K18796; EC 3.5.2.6]

The pathway described above: beta-Lactam resistance - Klebsiella variicola KP5-1
KEGG pathway kpk01501
Class: Human Diseases > Drug resistance: antimicrobial
